A KEGG organism pathway
Organism: Anabaena sp. YBS01 (Prokaryotes > Bacteria > Cyanobacteriota > Anabaena)
The steps and any description are KEGG's general ones. This genome's genes are matched to them by orthology.
Only part of this genome's gene assignments is listed here.

[Reactions]
- dTDP-glucose => dTDP-4-oxo-6-deoxy-D-glucose. dTDP-glucose <=> dTDP-4-oxo-6-deoxy-D-glucose + H2O (R06513, EC 4.2.1.46). Catalysed by dTDP-glucose 4,6-dehydratase: rfbB (EH233_28795).

Name of this pathway: Acarbose and validamycin biosynthesis - Anabaena sp. YBS01
KEGG pathway ann00525
Class: Metabolism > Biosynthesis of other secondary metabolites
